Tyrosine metabolism in Paraclostridium bifermentans WYM
Subsystem of AGORA2 Paraclostridium bifermentans WYM, a genome-scale metabolic model of Paraclostridium bifermentans WYM, version 2.01. It holds 3 reactions and 10 genes.
Reactions are grouped by the subsystem they have in other AGORA2 strains.

1. 5 carboxy 2 oxohept 3 enedioate decarboxylation (5C2O3EDDC), EC 4.1.1.68
   5-Carboxy-2-oxohept-3-enedioate + H+ -> 2-Hydroxyhepta-2-4-dienedioate + CO2  (cytoplasm)
   Genes: Paraclostridium_bifermentans_WYM__.RAST.CDS.2156

2. L-Tyrosine Carboxy-Lyase (TYRCBOX), EC 4.1.1.25, 4.1.1.28
   H+ + L-tyrosine -> CO2 + Tyramine  (cytoplasm)
   Genes: Paraclostridium_bifermentans_WYM__.RAST.CDS.178

3. Tyrosine Transaminase (TYRTA), EC 2.6.1.1, 2.6.1.5, 2.6.1.57, 2.6.1.9
   2-Oxoglutarate + L-tyrosine <-> 3-(4-hydroxyphenyl)pyruvate + L-glutamate  (cytoplasm)
   Genes: Paraclostridium_bifermentans_WYM__.RAST.CDS.1522 or Paraclostridium_bifermentans_WYM__.RAST.CDS.120 or Paraclostridium_bifermentans_WYM__.RAST.CDS.2404 or Paraclostridium_bifermentans_WYM__.RAST.CDS.2545 or Paraclostridium_bifermentans_WYM__.RAST.CDS.790 or Paraclostridium_bifermentans_WYM__.RAST.CDS.3099 or Paraclostridium_bifermentans_WYM__.RAST.CDS.197 or Paraclostridium_bifermentans_WYM__.RAST.CDS.1791 or Paraclostridium_bifermentans_WYM__.RAST.CDS.1791

Genes: Paraclostridium_bifermentans_WYM__.RAST.CDS.2156, Paraclostridium_bifermentans_WYM__.RAST.CDS.178, Paraclostridium_bifermentans_WYM__.RAST.CDS.1522, Paraclostridium_bifermentans_WYM__.RAST.CDS.120, Paraclostridium_bifermentans_WYM__.RAST.CDS.2404, Paraclostridium_bifermentans_WYM__.RAST.CDS.2545, Paraclostridium_bifermentans_WYM__.RAST.CDS.790, Paraclostridium_bifermentans_WYM__.RAST.CDS.3099, Paraclostridium_bifermentans_WYM__.RAST.CDS.197, Paraclostridium_bifermentans_WYM__.RAST.CDS.1791